# Cardiolipin Biosynthesis CL(i-14:0/15:0/19:0/a-21:0) (SMP0312188, PW317846)

Organism: Mus musculus
Category: Metabolite Pathway / Metabolic
Propagated by homology from PW234796

## Summary
Cardiolipin (CL) is an important component of the inner mitochondrial membrane where it constitutes about 20% of the total lipid composition. It is essential for the optimal function of numerous enzymes that are involved in mitochondrial energy metabolism (Wikipedia). Cardiolipin biosynthesis occurs mainly in the mitochondria, but there also exists an alternative synthesis route for CDP-diacylglycerol that takes place in the endoplasmic reticulum. This second route may supplement this pathway. All membrane-localized enzymes are coloured dark green in the image. First, dihydroxyacetone phosphate (or glycerone phosphate) from glycolysis is used by the cytosolic enzyme glycerol-3-phosphate dehydrogenase [NAD(+)] to synthesize sn-glycerol 3-phosphate. Second, the mitochondrial outer membrane enzyme glycerol-3-phosphate acyltransferase esterifies an acyl-group to the sn-1 position of sn-glycerol 3-phosphate to form 1-acyl-sn-glycerol 3-phosphate (lysophosphatidic acid or LPA). Third, the enzyme 1-acyl-sn-glycerol-3-phosphate acyltransferase converts LPA into phosphatidic acid (PA or 1,2-diacyl-sn-glycerol 3-phosphate) by esterifying an acyl-group to the sn-2 position of the glycerol backbone. PA is then transferred to the inner mitochondrial membrane to continue cardiolipin synthesis. Fourth, magnesium-dependent phosphatidate cytidylyltransferase catalyzes the conversion of PA into CDP-diacylglycerol. Fifth, CDP-diacylglycerol--glycerol-3-phosphate 3-phosphatidyltransferase synthesizes phosphatidylglycerophosphate (PGP). Sixth, phosphatidylglycerophosphatase and protein-tyrosine phosphatase dephosphorylates PGP to form phosphatidylglycerol (PG). Last, cardiolipin synthase catalyzes the synthesis of cardiolipin by transferring a phosphatidyl group from a second CDP-diacylglycerol to PG. It requires a divalent metal cation cofactor.

## Reactions among these elements
1. Dihydroxyacetone phosphate + NADH => Glycerol 3-phosphate + NAD; catalysed by Glycerol-3-phosphate dehydrogenase [NAD(+)], cytoplasmic (Gpd1)
2. Isotetradecanoyl-CoA + Glycerol 3-phosphate => Coenzyme A + LysoPA(i-14:0/0:0); catalysed by Glycerol-3-phosphate acyltransferase

## Proteins
Glycerol-3-phosphate dehydrogenase [NAD(+)], cytoplasmic (Gpd1, P13707); Glycerol-3-phosphate dehydrogenase [NAD(+)], cytoplasmic (Gpd1, Q5DTS5); 1-Acyl-sn-glycerol-3-phosphate acyltransferase epsilon (Agpat5, Q9D1E8); 1-acyl-sn-glycerol-3-phosphate acyltransferase epsilon (Agpat5, Q8CGN6); Phosphatidate cytidylyltransferase 2 (Cds2, Q99L43); Phosphatidate cytidylyltransferase 2 (Cds2, Q6NSU1); CDP-diacylglycerol--glycerol-3-phosphate 3-phosphatidyltransferase, mitochondrial (Pgs1, Q8BHF7); CDP-diacylglycerol--glycerol-3-phosphate 3-phosphatidyltransferase, mitochondrial (Pgs1, Q8R4R7); Phosphatidylglycerophosphatase and protein-tyrosine phosphatase 1 (Ptpmt1, Q66GT5); Phosphatidylglycerophosphatase and protein-tyrosine phosphatase 1 (Ptpmt1, Q9D622); Glycerol-3-phosphate acyltransferase; Cardiolipin synthase

## Genes in the diagram
Gpam, Crls1

## Metabolites
Coenzyme A; Cytidine monophosphate; Cytidine triphosphate; Dihydroxyacetone phosphate; Glycerol 3-phosphate; Hydrogen Ion; Isotetradecanoyl-CoA; LysoPA(i-14:0/0:0); NAD; NADH; Pentadecanoyl-CoA; PG(16:0/16:0); Phosphate; Pyrophosphate; Water

## References
PMID 3027100, PMID 3755721, PMID 3015943, PMID 1721057, PMID 16682971, PMID 16141072